Pathway: Metabolic pathways - Yoonia phaeophyticola (part 1 of 7)
KEGG pathway yphy01100
Organism: Yoonia phaeophyticola (Prokaryotes > Bacteria > Alphaproteobacteria > Yoonia)
Derived from the reference map by orthology, which does not show that the pathway is active here.
Class: Pathway map

[Fatty acid biosynthesis, elongation (module M00083, complete in this genome)]
(1) Acetyl-[acyl-carrier protein] + Malonyl-[acyl-carrier protein] <=> Acetoacetyl-[acp]. Acetyl-[acyl-carrier protein] + Malonyl-[acyl-carrier protein] <=> Acetoacetyl-[acp] + CO2 + Acyl-carrier protein (R04355, EC 2.3.1.179, 2.3.1.41). Catalysed by 3-oxoacyl-[acyl-carrier-protein] synthase I: fabB (AABB29_18000); 3-oxoacyl-[acyl-carrier-protein] synthase II: fabF (AABB29_15385).
(2) Acetoacetyl-[acp] <=> (3R)-3-Hydroxybutanoyl-[acyl-carrier protein]. (3R)-3-Hydroxybutanoyl-[acyl-carrier protein] + NADP+ <=> Acetoacetyl-[acp] + NADPH + H+ (R04533, EC 1.1.1.100). Catalysed by 3-oxoacyl-[acyl-carrier protein] reductase: AABB29_00275, AABB29_03375, AABB29_08735, fabG (AABB29_15400), AABB29_15745.
(3) (3R)-3-Hydroxybutanoyl-[acyl-carrier protein] <=> But-2-enoyl-[acyl-carrier protein]. (3R)-3-Hydroxybutanoyl-[acyl-carrier protein] <=> But-2-enoyl-[acyl-carrier protein] + H2O (R04428, EC 4.2.1.59). Catalysed by 3-hydroxyacyl-[acyl-carrier protein] dehydratase / trans-2-decenoyl-[acyl-carrier protein] isomerase: fabA (AABB29_17970); 3-hydroxyacyl-[acyl-carrier-protein] dehydratase: fabZ (AABB29_11885).
(4) But-2-enoyl-[acyl-carrier protein] <=> Butyryl-[acp]. Butyryl-[acp] + NAD+ <=> But-2-enoyl-[acyl-carrier protein] + NADH + H+ (R04429, EC 1.3.1.9). Catalysed by enoyl-[acyl-carrier protein] reductase I: fabI (AABB29_14465), AABB29_18005. Alternatively: Butyryl-[acp] + NADP+ <=> But-2-enoyl-[acyl-carrier protein] + NADPH + H+ (R04430, EC 1.3.1.10). Catalysed by enoyl-[acyl-carrier protein] reductase I: fabI, AABB29_18005.
(5) Butyryl-[acp] + Malonyl-[acyl-carrier protein] <=> 3-Oxohexanoyl-[acp]. Butyryl-[acp] + Malonyl-[acyl-carrier protein] <=> 3-Oxohexanoyl-[acp] + CO2 + Acyl-carrier protein (R04952, EC 2.3.1.179, 2.3.1.41). Catalysed by 3-oxoacyl-[acyl-carrier-protein] synthase I: fabB; 3-oxoacyl-[acyl-carrier-protein] synthase II: fabF.
(6) 3-Oxohexanoyl-[acp] <=> (3R)-3-Hydroxyhexanoyl-[acyl-carrier protein]. (3R)-3-Hydroxyhexanoyl-[acyl-carrier protein] + NADP+ <=> 3-Oxohexanoyl-[acp] + NADPH + H+ (R04953, EC 1.1.1.100). Catalysed by 3-oxoacyl-[acyl-carrier protein] reductase: AABB29_00275, AABB29_03375, AABB29_08735, fabG, AABB29_15745.
(7) (3R)-3-Hydroxyhexanoyl-[acyl-carrier protein] <=> trans-Hex-2-enoyl-[acp]. (3R)-3-Hydroxyhexanoyl-[acyl-carrier protein] <=> trans-Hex-2-enoyl-[acp] + H2O (R04954, EC 4.2.1.59). Catalysed by 3-hydroxyacyl-[acyl-carrier protein] dehydratase / trans-2-decenoyl-[acyl-carrier protein] isomerase: fabA; 3-hydroxyacyl-[acyl-carrier-protein] dehydratase: fabZ.
(8) trans-Hex-2-enoyl-[acp] <=> Hexanoyl-[acp]. Hexanoyl-[acp] + NAD+ <=> trans-Hex-2-enoyl-[acp] + NADH + H+ (R04955, EC 1.3.1.9). Catalysed by enoyl-[acyl-carrier protein] reductase I: fabI, AABB29_18005. Alternatively: Hexanoyl-[acp] + NADP+ <=> trans-Hex-2-enoyl-[acp] + NADPH + H+ (R04956, EC 1.3.1.10). Catalysed by enoyl-[acyl-carrier protein] reductase I: fabI, AABB29_18005.
(9) Hexanoyl-[acp] + Malonyl-[acyl-carrier protein] <=> 3-Oxooctanoyl-[acp]. Hexanoyl-[acp] + Malonyl-[acyl-carrier protein] <=> 3-Oxooctanoyl-[acp] + CO2 + Acyl-carrier protein (R04957, EC 2.3.1.179, 2.3.1.41). Catalysed by 3-oxoacyl-[acyl-carrier-protein] synthase I: fabB; 3-oxoacyl-[acyl-carrier-protein] synthase II: fabF.
(10) 3-Oxooctanoyl-[acp] <=> (3R)-3-Hydroxyoctanoyl-[acyl-carrier protein]. (3R)-3-Hydroxyoctanoyl-[acyl-carrier protein] + NADP+ <=> 3-Oxooctanoyl-[acp] + NADPH + H+ (R04536, EC 1.1.1.100). Catalysed by 3-oxoacyl-[acyl-carrier protein] reductase: AABB29_00275, AABB29_03375, AABB29_08735, fabG, AABB29_15745.
(11) (3R)-3-Hydroxyoctanoyl-[acyl-carrier protein] <=> trans-Oct-2-enoyl-[acp]. (3R)-3-Hydroxyoctanoyl-[acyl-carrier protein] <=> trans-Oct-2-enoyl-[acp] + H2O (R04537, EC 4.2.1.59). Catalysed by 3-hydroxyacyl-[acyl-carrier protein] dehydratase / trans-2-decenoyl-[acyl-carrier protein] isomerase: fabA; 3-hydroxyacyl-[acyl-carrier-protein] dehydratase: fabZ.
(12) trans-Oct-2-enoyl-[acp] <=> Octanoyl-[acp]. Octanoyl-[acp] + NAD+ <=> trans-Oct-2-enoyl-[acp] + NADH + H+ (R04958, EC 1.3.1.9). Catalysed by enoyl-[acyl-carrier protein] reductase I: fabI, AABB29_18005. Alternatively: Octanoyl-[acp] + NADP+ <=> trans-Oct-2-enoyl-[acp] + NADPH + H+ (R04959, EC 1.3.1.10). Catalysed by enoyl-[acyl-carrier protein] reductase I: fabI, AABB29_18005.
(13) Octanoyl-[acp] + Malonyl-[acyl-carrier protein] <=> 3-Oxodecanoyl-[acp]. Octanoyl-[acp] + Malonyl-[acyl-carrier protein] <=> 3-Oxodecanoyl-[acp] + CO2 + Acyl-carrier protein (R04960, EC 2.3.1.179, 2.3.1.41). Catalysed by 3-oxoacyl-[acyl-carrier-protein] synthase I: fabB; 3-oxoacyl-[acyl-carrier-protein] synthase II: fabF.
(14) 3-Oxodecanoyl-[acp] <=> (3R)-3-Hydroxydecanoyl-[acyl-carrier protein]. (3R)-3-Hydroxydecanoyl-[acyl-carrier protein] + NADP+ <=> 3-Oxodecanoyl-[acp] + NADPH (R04534, EC 1.1.1.100). Catalysed by 3-oxoacyl-[acyl-carrier protein] reductase: AABB29_00275, AABB29_03375, AABB29_08735, fabG, AABB29_15745.
(15) (3R)-3-Hydroxydecanoyl-[acyl-carrier protein] <=> trans-Dec-2-enoyl-[acp]. (3R)-3-Hydroxydecanoyl-[acyl-carrier protein] <=> trans-Dec-2-enoyl-[acp] + H2O (R04535, EC 4.2.1.59). Catalysed by 3-hydroxyacyl-[acyl-carrier protein] dehydratase / trans-2-decenoyl-[acyl-carrier protein] isomerase: fabA; 3-hydroxyacyl-[acyl-carrier-protein] dehydratase: fabZ.
(16) trans-Dec-2-enoyl-[acp] <=> Decanoyl-[acp]. Decanoyl-[acp] + NAD+ <=> trans-Dec-2-enoyl-[acp] + NADH + H+ (R04961, EC 1.3.1.9). Catalysed by enoyl-[acyl-carrier protein] reductase I: fabI, AABB29_18005. Alternatively: Decanoyl-[acp] + NADP+ <=> trans-Dec-2-enoyl-[acp] + NADPH + H+ (R04962, EC 1.3.1.10). Catalysed by enoyl-[acyl-carrier protein] reductase I: fabI, AABB29_18005.
(17) Decanoyl-[acp] + Malonyl-[acyl-carrier protein] <=> 3-Oxododecanoyl-[acp]. Decanoyl-[acp] + Malonyl-[acyl-carrier protein] <=> 3-Oxododecanoyl-[acp] + CO2 + Acyl-carrier protein (R04963, EC 2.3.1.179, 2.3.1.41). Catalysed by 3-oxoacyl-[acyl-carrier-protein] synthase I: fabB; 3-oxoacyl-[acyl-carrier-protein] synthase II: fabF.
(18) 3-Oxododecanoyl-[acp] <=> (3R)-3-Hydroxydodecanoyl-[acyl-carrier protein]. (3R)-3-Hydroxydodecanoyl-[acyl-carrier protein] + NADP+ <=> 3-Oxododecanoyl-[acp] + NADPH + H+ (R04964, EC 1.1.1.100). Catalysed by 3-oxoacyl-[acyl-carrier protein] reductase: AABB29_00275, AABB29_03375, AABB29_08735, fabG, AABB29_15745.
(19) (3R)-3-Hydroxydodecanoyl-[acyl-carrier protein] <=> trans-Dodec-2-enoyl-[acp]. (3R)-3-Hydroxydodecanoyl-[acyl-carrier protein] <=> trans-Dodec-2-enoyl-[acp] + H2O (R04965, EC 4.2.1.59). Catalysed by 3-hydroxyacyl-[acyl-carrier protein] dehydratase / trans-2-decenoyl-[acyl-carrier protein] isomerase: fabA; 3-hydroxyacyl-[acyl-carrier-protein] dehydratase: fabZ.
(20) trans-Dodec-2-enoyl-[acp] <=> Dodecanoyl-[acyl-carrier protein]. Dodecanoyl-[acyl-carrier protein] + NAD+ <=> trans-Dodec-2-enoyl-[acp] + NADH + H+ (R04724, EC 1.3.1.9). Catalysed by enoyl-[acyl-carrier protein] reductase I: fabI, AABB29_18005. Alternatively: Dodecanoyl-[acyl-carrier protein] + NADP+ <=> trans-Dodec-2-enoyl-[acp] + NADPH + H+ (R04725, EC 1.3.1.10). Catalysed by enoyl-[acyl-carrier protein] reductase I: fabI, AABB29_18005.
(21) Dodecanoyl-[acyl-carrier protein] + Malonyl-[acyl-carrier protein] <=> 3-Oxotetradecanoyl-[acp]. Dodecanoyl-[acyl-carrier protein] + Malonyl-[acyl-carrier protein] <=> 3-Oxotetradecanoyl-[acp] + CO2 + Acyl-carrier protein (R04726, EC 2.3.1.179, 2.3.1.41). Catalysed by 3-oxoacyl-[acyl-carrier-protein] synthase I: fabB; 3-oxoacyl-[acyl-carrier-protein] synthase II: fabF.
(22) 3-Oxotetradecanoyl-[acp] <=> (3R)-3-Hydroxytetradecanoyl-[acyl-carrier protein]. (3R)-3-Hydroxytetradecanoyl-[acyl-carrier protein] + NADP+ <=> 3-Oxotetradecanoyl-[acp] + NADPH + H+ (R04566, EC 1.1.1.100). Catalysed by 3-oxoacyl-[acyl-carrier protein] reductase: AABB29_00275, AABB29_03375, AABB29_08735, fabG, AABB29_15745.
(23) (3R)-3-Hydroxytetradecanoyl-[acyl-carrier protein] <=> trans-Tetradec-2-enoyl-[acp]. (3R)-3-Hydroxytetradecanoyl-[acyl-carrier protein] <=> trans-Tetradec-2-enoyl-[acp] + H2O (R04568, EC 4.2.1.59). Catalysed by 3-hydroxyacyl-[acyl-carrier protein] dehydratase / trans-2-decenoyl-[acyl-carrier protein] isomerase: fabA; 3-hydroxyacyl-[acyl-carrier-protein] dehydratase: fabZ.
(24) trans-Tetradec-2-enoyl-[acp] <=> Tetradecanoyl-[acp]. Tetradecanoyl-[acp] + NAD+ <=> trans-Tetradec-2-enoyl-[acp] + NADH + H+ (R04966, EC 1.3.1.9). Catalysed by enoyl-[acyl-carrier protein] reductase I: fabI, AABB29_18005. Alternatively: Tetradecanoyl-[acp] + NADP+ <=> trans-Tetradec-2-enoyl-[acp] + NADPH + H+ (R04967, EC 1.3.1.10). Catalysed by enoyl-[acyl-carrier protein] reductase I: fabI, AABB29_18005.
(25) Tetradecanoyl-[acp] + Malonyl-[acyl-carrier protein] <=> 3-Oxohexadecanoyl-[acp]. Tetradecanoyl-[acp] + Malonyl-[acyl-carrier protein] <=> 3-Oxohexadecanoyl-[acp] + CO2 + Acyl-carrier protein (R04968, EC 2.3.1.179, 2.3.1.41). Catalysed by 3-oxoacyl-[acyl-carrier-protein] synthase I: fabB; 3-oxoacyl-[acyl-carrier-protein] synthase II: fabF.
(26) 3-Oxohexadecanoyl-[acp] <=> (3R)-3-Hydroxypalmitoyl-[acyl-carrier protein]. (3R)-3-Hydroxypalmitoyl-[acyl-carrier protein] + NADP+ <=> 3-Oxohexadecanoyl-[acp] + NADPH + H+ (R04543, EC 1.1.1.100). Catalysed by 3-oxoacyl-[acyl-carrier protein] reductase: AABB29_00275, AABB29_03375, AABB29_08735, fabG, AABB29_15745.
(27) (3R)-3-Hydroxypalmitoyl-[acyl-carrier protein] <=> trans-Hexadec-2-enoyl-[acp]. (3R)-3-Hydroxypalmitoyl-[acyl-carrier protein] <=> trans-Hexadec-2-enoyl-[acp] + H2O (R04544, EC 4.2.1.59). Catalysed by 3-hydroxyacyl-[acyl-carrier protein] dehydratase / trans-2-decenoyl-[acyl-carrier protein] isomerase: fabA; 3-hydroxyacyl-[acyl-carrier-protein] dehydratase: fabZ.
(28) trans-Hexadec-2-enoyl-[acp] <=> Hexadecanoyl-[acp]. Hexadecanoyl-[acp] + NAD+ <=> trans-Hexadec-2-enoyl-[acp] + NADH + H+ (R04969, EC 1.3.1.9). Catalysed by enoyl-[acyl-carrier protein] reductase I: fabI, AABB29_18005. Alternatively: Hexadecanoyl-[acp] + NADP+ <=> trans-Hexadec-2-enoyl-[acp] + NADPH + H+ (R04970, EC 1.3.1.10). Catalysed by enoyl-[acyl-carrier protein] reductase I: fabI, AABB29_18005.

[Pentose phosphate pathway (Pentose phosphate cycle) (module M00004, complete in this genome)]
(1) beta-D-Glucose 6-phosphate <=> D-Glucono-1,5-lactone 6-phosphate. beta-D-Glucose 6-phosphate + NADP+ <=> D-Glucono-1,5-lactone 6-phosphate + NADPH + H+ (R02736, EC 1.1.1.363, 1.1.1.49). Catalysed by glucose-6-phosphate 1-dehydrogenase: zwf (AABB29_11490). Alternatively: beta-D-Glucose 6-phosphate + NAD+ <=> D-Glucono-1,5-lactone 6-phosphate + NADH + H+ (R10907, EC 1.1.1.363). Catalysed by glucose-6-phosphate 1-dehydrogenase: zwf.
(2) D-Glucono-1,5-lactone 6-phosphate <=> 6-Phospho-D-gluconate. D-Glucono-1,5-lactone 6-phosphate + H2O <=> 6-Phospho-D-gluconate (R02035, EC 3.1.1.31). Catalysed by 6-phosphogluconolactonase: pgl (AABB29_11495).
(3) 6-Phospho-D-gluconate <=> D-Ribulose 5-phosphate. 6-Phospho-D-gluconate + NADP+ <=> D-Ribulose 5-phosphate + CO2 + NADPH + H+ (R01528, EC 1.1.1.44). Catalysed by 6-phosphogluconate dehydrogenase: gndA (AABB29_13740). Alternatively: 6-Phospho-D-gluconate + NAD+ <=> D-Ribulose 5-phosphate + CO2 + NADH + H+ (R10221, EC 1.1.1.343). Catalysed by 6-phosphogluconate dehydrogenase: gndA.
(4) D-Ribulose 5-phosphate <=> D-Xylulose 5-phosphate (R01529, EC 5.1.3.1). Catalysed by ribulose-phosphate 3-epimerase: rpe (AABB29_07625).
(5) From the product of step 3: D-Ribulose 5-phosphate <=> D-Ribose 5-phosphate. D-Ribose 5-phosphate <=> D-Ribulose 5-phosphate (R01056, EC 5.3.1.6). Catalysed by ribose 5-phosphate isomerase A: rpiA (AABB29_10685).
(6) D-Ribose 5-phosphate + D-Xylulose 5-phosphate <=> Sedoheptulose 7-phosphate + D-Glyceraldehyde 3-phosphate. Sedoheptulose 7-phosphate + D-Glyceraldehyde 3-phosphate <=> D-Ribose 5-phosphate + D-Xylulose 5-phosphate (R01641, EC 2.2.1.1). Catalysed by transketolase: tkt (AABB29_12435).
(7) Sedoheptulose 7-phosphate + D-Glyceraldehyde 3-phosphate <=> D-Erythrose 4-phosphate + D-Fructose 6-phosphate (R08575, EC 2.2.1.2). Catalysed by transaldolase: fsa (AABB29_17140).
(8) D-Erythrose 4-phosphate + D-Xylulose 5-phosphate <=> D-Fructose 6-phosphate + D-Glyceraldehyde 3-phosphate. D-Fructose 6-phosphate + D-Glyceraldehyde 3-phosphate <=> D-Erythrose 4-phosphate + D-Xylulose 5-phosphate (R01067, EC 2.2.1.1). Catalysed by transketolase: tkt.
(9) D-Fructose 6-phosphate <=> alpha-D-Glucose 6-phosphate. alpha-D-Glucose 6-phosphate <=> D-Fructose 6-phosphate (R13199, EC 5.3.1.9). Catalysed by glucose-6-phosphate isomerase: pgi (AABB29_11500).
(10) alpha-D-Glucose 6-phosphate <=> beta-D-Glucose 6-phosphate (R02739, EC 5.3.1.9). Catalysed by glucose-6-phosphate isomerase: pgi.

[Citrate cycle (TCA cycle, Krebs cycle) (module M00009, complete in this genome)]
(1) Acetyl-CoA + Oxaloacetate <=> Citrate. Citrate + CoA <=> Acetyl-CoA + H2O + Oxaloacetate (R00351, EC 2.3.3.1). Catalysed by citrate synthase: AABB29_12565.
(2) Citrate <=> Isocitrate. Citrate <=> cis-Aconitate + H2O (R01325, EC 4.2.1.3). Catalysed by aconitate hydratase 2 / 2-methylisocitrate dehydratase: AABB29_00400; aconitate hydratase A / 2-methylisocitrate dehydratase: acnA (AABB29_15550). Then: Isocitrate <=> cis-Aconitate + H2O (R01900, EC 4.2.1.3). Catalysed by aconitate hydratase 2 / 2-methylisocitrate dehydratase: AABB29_00400; aconitate hydratase A / 2-methylisocitrate dehydratase: acnA. Alternatively: Citrate <=> Isocitrate (R01324, EC 4.2.1.3). Catalysed by aconitate hydratase 2 / 2-methylisocitrate dehydratase: AABB29_00400; aconitate hydratase A / 2-methylisocitrate dehydratase: acnA.
(3) Isocitrate <=> 2-Oxoglutarate. Isocitrate + NADP+ <=> Oxalosuccinate + NADPH + H+ (R01899, EC 1.1.1.42). Catalysed by isocitrate dehydrogenase: AABB29_13435. Then: Oxalosuccinate <=> 2-Oxoglutarate + CO2 (R00268, EC 1.1.1.42). Catalysed by isocitrate dehydrogenase: AABB29_13435. Alternatively: Isocitrate + NADP+ <=> 2-Oxoglutarate + CO2 + NADPH + H+ (R00267, EC 1.1.1.42). Catalysed by isocitrate dehydrogenase: AABB29_13435.
(4) 2-Oxoglutarate + Enzyme N6-(lipoyl)lysine => [Dihydrolipoyllysine-residue succinyltransferase] S-succinyldihydrolipoyllysine. 2-Oxoglutarate + Thiamin diphosphate <=> 3-Carboxy-1-hydroxypropyl-ThPP + CO2 (R00621, EC 1.2.4.2). Catalysed by 2-oxoglutarate dehydrogenase E1 component: AABB29_19045. Then: 3-Carboxy-1-hydroxypropyl-ThPP + Enzyme N6-(lipoyl)lysine <=> [Dihydrolipoyllysine-residue succinyltransferase] S-succinyldihydrolipoyllysine + Thiamin diphosphate (R03316, EC 1.2.4.2). Catalysed by 2-oxoglutarate dehydrogenase E1 component: AABB29_19045. Alternatively: 2-Oxoglutarate + Enzyme N6-(lipoyl)lysine <=> [Dihydrolipoyllysine-residue succinyltransferase] S-succinyldihydrolipoyllysine + CO2 (R01700, EC 1.2.4.2). Catalysed by 2-oxoglutarate dehydrogenase E1 component: AABB29_19045.
(5) [Dihydrolipoyllysine-residue succinyltransferase] S-succinyldihydrolipoyllysine => Succinyl-CoA + Enzyme N6-(dihydrolipoyl)lysine. Succinyl-CoA + Enzyme N6-(dihydrolipoyl)lysine <=> CoA + [Dihydrolipoyllysine-residue succinyltransferase] S-succinyldihydrolipoyllysine (R02570, EC 2.3.1.61). Catalysed by 2-oxoglutarate dehydrogenase E2 component (dihydrolipoamide succinyltransferase): odhB (AABB29_19050).
(6) Enzyme N6-(dihydrolipoyl)lysine <=> Enzyme N6-(lipoyl)lysine. Enzyme N6-(dihydrolipoyl)lysine + NAD+ <=> Enzyme N6-(lipoyl)lysine + NADH + H+ (R07618, EC 1.8.1.4). Catalysed by dihydrolipoyl dehydrogenase: lpdA (AABB29_19065).
(7) Succinyl-CoA <=> Succinate. ATP + Succinate + CoA <=> ADP + Orthophosphate + Succinyl-CoA (R00405, EC 6.2.1.5). Catalysed by succinyl-CoA synthetase alpha subunit: sucD (AABB29_19035); succinyl-CoA synthetase beta subunit: sucC (AABB29_19025).
(8) Succinate <=> Fumarate. Quinone + Succinate <=> Hydroquinone + Fumarate (R02164, EC 1.3.5.1). Catalysed by succinate dehydrogenase flavoprotein subunit: sdhA (AABB29_18975); succinate dehydrogenase iron-sulfur subunit: AABB29_18960; succinate dehydrogenase cytochrome b subunit: sdhC (AABB29_18985); succinate dehydrogenase membrane anchor subunit: sdhD (AABB29_18980).
(9) Fumarate <=> (S)-Malate. (S)-Malate <=> Fumarate + H2O (R01082, EC 4.2.1.2). Catalysed by fumarate hydratase, class II: fumC (AABB29_13255).
(10) (S)-Malate <=> Oxaloacetate. (S)-Malate + NAD+ <=> Oxaloacetate + NADH + H+ (R00342, EC 1.1.1.37). Catalysed by malate dehydrogenase: mdh (AABB29_19010).

[Valine/isoleucine biosynthesis, pyruvate => valine / 2-oxobutanoate => isoleucine (module M00019, complete in this genome)]
(1) Pyruvate <=> (S)-2-Acetolactate. (S)-2-Acetolactate + CO2 <=> 2 Pyruvate (R00226, EC 2.2.1.6). Catalysed by acetolactate synthase I/II/III large subunit: AABB29_07225, AABB29_15225; acetolactate synthase I/III small subunit: ilvN (AABB29_15235).
(2) (S)-2-Acetolactate <=> 3-Hydroxy-3-methyl-2-oxobutanoic acid (R05071, EC 1.1.1.86). Catalysed by ketol-acid reductoisomerase: ilvC (AABB29_14590).
(3) 3-Hydroxy-3-methyl-2-oxobutanoic acid => (R)-2,3-Dihydroxy-3-methylbutanoate. (R)-2,3-Dihydroxy-3-methylbutanoate + NADP+ <=> 3-Hydroxy-3-methyl-2-oxobutanoic acid + NADPH + H+ (R04440, EC 1.1.1.86). Catalysed by ketol-acid reductoisomerase: ilvC.
  Alternative to steps 2-3: (S)-2-Acetolactate => (R)-2,3-Dihydroxy-3-methylbutanoate. (R)-2,3-Dihydroxy-3-methylbutanoate + NADP+ <=> (S)-2-Acetolactate + NADPH + H+ (R04439, EC 1.1.1.86). Catalysed by ketol-acid reductoisomerase: ilvC.
(4) (R)-2,3-Dihydroxy-3-methylbutanoate <=> 3-Methyl-2-oxobutanoic acid. (R)-2,3-Dihydroxy-3-methylbutanoate <=> 3-Methyl-2-oxobutanoic acid + H2O (R04441, EC 4.2.1.9). Catalysed by dihydroxy-acid dehydratase: ilvD (AABB29_00645).
(5) 3-Methyl-2-oxobutanoic acid <=> L-Valine. L-Valine + 2-Oxoglutarate <=> 3-Methyl-2-oxobutanoic acid + L-Glutamate (R01214, EC 2.6.1.42). Catalysed by branched-chain amino acid aminotransferase: AABB29_04655, AABB29_15985.
(6) New starting compound: 2-Oxobutanoate <=> (S)-2-Aceto-2-hydroxybutanoate. Pyruvate + 2-Oxobutanoate <=> (S)-2-Aceto-2-hydroxybutanoate + CO2 (R08648, EC 2.2.1.6). Catalysed by acetolactate synthase I/II/III large subunit: AABB29_07225, AABB29_15225; acetolactate synthase I/III small subunit: ilvN.
(7) (S)-2-Aceto-2-hydroxybutanoate <=> (R)-3-Hydroxy-3-methyl-2-oxopentanoate (R05069, EC 1.1.1.86). Catalysed by ketol-acid reductoisomerase: ilvC.
(8) (R)-3-Hydroxy-3-methyl-2-oxopentanoate => (R)-2,3-Dihydroxy-3-methylpentanoate. (R)-2,3-Dihydroxy-3-methylpentanoate + NADP+ <=> (R)-3-Hydroxy-3-methyl-2-oxopentanoate + NADPH + H+ (R05068, EC 1.1.1.86). Catalysed by ketol-acid reductoisomerase: ilvC.
(9) (R)-2,3-Dihydroxy-3-methylpentanoate <=> (S)-3-Methyl-2-oxopentanoic acid. (R)-2,3-Dihydroxy-3-methylpentanoate <=> (S)-3-Methyl-2-oxopentanoic acid + H2O (R05070, EC 4.2.1.9). Catalysed by dihydroxy-acid dehydratase: ilvD.
(10) (S)-3-Methyl-2-oxopentanoic acid <=> L-Isoleucine. L-Isoleucine + 2-Oxoglutarate <=> (S)-3-Methyl-2-oxopentanoic acid + L-Glutamate (R02199, EC 2.6.1.42). Catalysed by branched-chain amino acid aminotransferase: AABB29_04655, AABB29_15985.

[De novo purine biosynthesis, PRPP + glutamine => IMP (module M00048, complete in this genome)]
(1) 5-Phospho-alpha-D-ribose 1-diphosphate + L-Glutamine <=> 5-Phosphoribosylamine. 5-Phosphoribosylamine + Diphosphate + L-Glutamate <=> L-Glutamine + 5-Phospho-alpha-D-ribose 1-diphosphate + H2O (R01072, EC 2.4.2.14). Catalysed by amidophosphoribosyltransferase: purF (AABB29_14320).
(2) 5-Phosphoribosylamine <=> 5'-Phosphoribosylglycinamide. ATP + 5-Phosphoribosylamine + Glycine <=> ADP + Orthophosphate + 5'-Phosphoribosylglycinamide (R04144, EC 6.3.4.13). Catalysed by phosphoribosylamine---glycine ligase: purD (AABB29_16255).
(3) 5'-Phosphoribosylglycinamide <=> 5'-Phosphoribosyl-N-formylglycinamide. 10-Formyltetrahydrofolate + 5'-Phosphoribosylglycinamide <=> Tetrahydrofolate + 5'-Phosphoribosyl-N-formylglycinamide (R04325, EC 2.1.2.2). Catalysed by phosphoribosylglycinamide formyltransferase 1: purN (AABB29_13405).
(4) 5'-Phosphoribosyl-N-formylglycinamide <=> 2-(Formamido)-N1-(5'-phosphoribosyl)acetamidine. ATP + 5'-Phosphoribosyl-N-formylglycinamide + L-Glutamine + H2O <=> ADP + Orthophosphate + 2-(Formamido)-N1-(5'-phosphoribosyl)acetamidine + L-Glutamate (R04463, EC 6.3.5.3). Catalysed by phosphoribosylformylglycinamidine synthase subunit PurS: purS (AABB29_13330); phosphoribosylformylglycinamidine synthase subunit PurQ / glutaminase: purQ (AABB29_13325); phosphoribosylformylglycinamidine synthase subunit PurL: purL (AABB29_12470).
(5) 2-(Formamido)-N1-(5'-phosphoribosyl)acetamidine <=> Aminoimidazole ribotide. ATP + 2-(Formamido)-N1-(5'-phosphoribosyl)acetamidine <=> ADP + Orthophosphate + Aminoimidazole ribotide (R04208, EC 6.3.3.1). Catalysed by phosphoribosylformylglycinamidine cyclo-ligase: purM (AABB29_13410).
(6) Aminoimidazole ribotide <=> 5-Carboxyamino-1-(5-phospho-D-ribosyl)imidazole. ATP + Aminoimidazole ribotide + HCO3- <=> ADP + Orthophosphate + 5-Carboxyamino-1-(5-phospho-D-ribosyl)imidazole (R07404, EC 6.3.4.18). Catalysed by 5-(carboxyamino)imidazole ribonucleotide synthase: AABB29_19590.
(7) 5-Carboxyamino-1-(5-phospho-D-ribosyl)imidazole <=> 1-(5-Phospho-D-ribosyl)-5-amino-4-imidazolecarboxylate (R07405, EC 5.4.99.18). Catalysed by 5-(carboxyamino)imidazole ribonucleotide mutase: purE (AABB29_19595).
(8) 1-(5-Phospho-D-ribosyl)-5-amino-4-imidazolecarboxylate <=> 1-(5'-Phosphoribosyl)-5-amino-4-(N-succinocarboxamide)-imidazole. ATP + 1-(5-Phospho-D-ribosyl)-5-amino-4-imidazolecarboxylate + L-Aspartate <=> ADP + Orthophosphate + 1-(5'-Phosphoribosyl)-5-amino-4-(N-succinocarboxamide)-imidazole (R04591, EC 6.3.2.6). Catalysed by phosphoribosylaminoimidazole-succinocarboxamide synthase: purC (AABB29_13335).
(9) 1-(5'-Phosphoribosyl)-5-amino-4-(N-succinocarboxamide)-imidazole <=> 1-(5'-Phosphoribosyl)-5-amino-4-imidazolecarboxamide. 1-(5'-Phosphoribosyl)-5-amino-4-(N-succinocarboxamide)-imidazole <=> Fumarate + 1-(5'-Phosphoribosyl)-5-amino-4-imidazolecarboxamide (R04559, EC 4.3.2.2). Catalysed by adenylosuccinate lyase: purB (AABB29_15500).
(10) 1-(5'-Phosphoribosyl)-5-amino-4-imidazolecarboxamide <=> 1-(5'-Phosphoribosyl)-5-formamido-4-imidazolecarboxamide. 10-Formyltetrahydrofolate + 1-(5'-Phosphoribosyl)-5-amino-4-imidazolecarboxamide <=> Tetrahydrofolate + 1-(5'-Phosphoribosyl)-5-formamido-4-imidazolecarboxamide (R04560, EC 2.1.2.3). Catalysed by phosphoribosylaminoimidazolecarboxamide formyltransferase / IMP cyclohydrolase: purH (AABB29_01485).
(11) 1-(5'-Phosphoribosyl)-5-formamido-4-imidazolecarboxamide <=> IMP. IMP + H2O <=> 1-(5'-Phosphoribosyl)-5-formamido-4-imidazolecarboxamide (R01127, EC 3.5.4.10). Catalysed by phosphoribosylaminoimidazolecarboxamide formyltransferase / IMP cyclohydrolase: purH.

[Lysine biosynthesis, succinyl-DAP pathway, aspartate => lysine (module M00016, complete in this genome)]
(1) L-Aspartate <=> 4-Phospho-L-aspartate. ATP + L-Aspartate <=> ADP + 4-Phospho-L-aspartate (R00480, EC 2.7.2.4). Catalysed by aspartate kinase: AABB29_19215.
(2) 4-Phospho-L-aspartate <=> L-Aspartate 4-semialdehyde. L-Aspartate 4-semialdehyde + Orthophosphate + NADP+ <=> 4-Phospho-L-aspartate + NADPH + H+ (R02291, EC 1.2.1.11). Catalysed by aspartate-semialdehyde dehydrogenase: AABB29_03595, AABB29_09675.
(3) L-Aspartate 4-semialdehyde <=> (2S,4S)-4-Hydroxy-2,3,4,5-tetrahydrodipicolinate. L-Aspartate 4-semialdehyde + Pyruvate <=> (2S,4S)-4-Hydroxy-2,3,4,5-tetrahydrodipicolinate + H2O (R10147, EC 4.3.3.7). Catalysed by 4-hydroxy-tetrahydrodipicolinate synthase: dapA (AABB29_05080).
(4) (2S,4S)-4-Hydroxy-2,3,4,5-tetrahydrodipicolinate <=> 2,3,4,5-Tetrahydrodipicolinate. 2,3,4,5-Tetrahydrodipicolinate + NAD+ + H2O <=> (2S,4S)-4-Hydroxy-2,3,4,5-tetrahydrodipicolinate + NADH + H+ (R04198, EC 1.17.1.8). Catalysed by 4-hydroxy-tetrahydrodipicolinate reductase: dapB (AABB29_02425). Alternatively: 2,3,4,5-Tetrahydrodipicolinate + NADP+ + H2O <=> (2S,4S)-4-Hydroxy-2,3,4,5-tetrahydrodipicolinate + NADPH + H+ (R04199, EC 1.17.1.8). Catalysed by 4-hydroxy-tetrahydrodipicolinate reductase: dapB.
(5) 2,3,4,5-Tetrahydrodipicolinate <=> N-Succinyl-2-L-amino-6-oxoheptanedioate. Succinyl-CoA + 2,3,4,5-Tetrahydrodipicolinate + H2O <=> CoA + N-Succinyl-2-L-amino-6-oxoheptanedioate (R04365, EC 2.3.1.117). Catalysed by 2,3,4,5-tetrahydropyridine-2,6-dicarboxylate N-succinyltransferase: dapD (AABB29_06795).
(6) N-Succinyl-2-L-amino-6-oxoheptanedioate <=> N-Succinyl-LL-2,6-diaminoheptanedioate. N-Succinyl-LL-2,6-diaminoheptanedioate + 2-Oxoglutarate <=> N-Succinyl-2-L-amino-6-oxoheptanedioate + L-Glutamate (R04475, EC 2.6.1.17). Catalysed by acetylornithine/N-succinyldiaminopimelate aminotransferase: AABB29_09690.
(7) N-Succinyl-LL-2,6-diaminoheptanedioate <=> LL-2,6-Diaminoheptanedioate. N-Succinyl-LL-2,6-diaminoheptanedioate + H2O <=> Succinate + LL-2,6-Diaminoheptanedioate (R02734, EC 3.5.1.18). Catalysed by succinyl-diaminopimelate desuccinylase: AABB29_03465, dapE (AABB29_06820).
(8) LL-2,6-Diaminoheptanedioate <=> meso-2,6-Diaminoheptanedioate (R02735, EC 5.1.1.7). Catalysed by diaminopimelate epimerase: dapF (AABB29_19850).
(9) meso-2,6-Diaminoheptanedioate <=> L-Lysine. meso-2,6-Diaminoheptanedioate <=> L-Lysine + CO2 (R00451, EC 4.1.1.20). Catalysed by diaminopimelate decarboxylase: lysA (AABB29_05210).

[C5 isoprenoid biosynthesis, non-mevalonate pathway (module M00096, complete in this genome)]
(1) D-Glyceraldehyde 3-phosphate + Pyruvate <=> 1-Deoxy-D-xylulose 5-phosphate. Pyruvate + D-Glyceraldehyde 3-phosphate <=> 1-Deoxy-D-xylulose 5-phosphate + CO2 (R05636, EC 2.2.1.7). Catalysed by 1-deoxy-D-xylulose-5-phosphate synthase: dxs (AABB29_04600).
(2) 1-Deoxy-D-xylulose 5-phosphate <=> 2-C-Methyl-D-erythritol 4-phosphate. 2-C-Methyl-D-erythritol 4-phosphate + NADP+ <=> 1-Deoxy-D-xylulose 5-phosphate + NADPH + H+ (R05688, EC 1.1.1.267). Catalysed by 1-deoxy-D-xylulose-5-phosphate reductoisomerase: dxr (AABB29_11865).
(3) 2-C-Methyl-D-erythritol 4-phosphate <=> 4-(Cytidine 5'-diphospho)-2-C-methyl-D-erythritol. 2-C-Methyl-D-erythritol 4-phosphate + CTP <=> 4-(Cytidine 5'-diphospho)-2-C-methyl-D-erythritol + Diphosphate (R05633, EC 2.7.7.60). Catalysed by 2-C-methyl-D-erythritol 4-phosphate cytidylyltransferase / 2-C-methyl-D-erythritol 2,4-cyclodiphosphate synthase: AABB29_13930.
(4) 4-(Cytidine 5'-diphospho)-2-C-methyl-D-erythritol <=> 2-Phospho-4-(cytidine 5'-diphospho)-2-C-methyl-D-erythritol. 4-(Cytidine 5'-diphospho)-2-C-methyl-D-erythritol + ATP <=> 2-Phospho-4-(cytidine 5'-diphospho)-2-C-methyl-D-erythritol + ADP (R05634, EC 2.7.1.148). Catalysed by 4-diphosphocytidyl-2-C-methyl-D-erythritol kinase: AABB29_04060.
(5) 2-Phospho-4-(cytidine 5'-diphospho)-2-C-methyl-D-erythritol <=> 2-C-Methyl-D-erythritol 2,4-cyclodiphosphate. 2-Phospho-4-(cytidine 5'-diphospho)-2-C-methyl-D-erythritol <=> 2-C-Methyl-D-erythritol 2,4-cyclodiphosphate + CMP (R05637, EC 4.6.1.12). Catalysed by 2-C-methyl-D-erythritol 4-phosphate cytidylyltransferase / 2-C-methyl-D-erythritol 2,4-cyclodiphosphate synthase: AABB29_13930.
(6) 2-C-Methyl-D-erythritol 2,4-cyclodiphosphate <=> 1-Hydroxy-2-methyl-2-butenyl 4-diphosphate. 2-C-Methyl-D-erythritol 2,4-cyclodiphosphate + 2 Reduced ferredoxin <=> 1-Hydroxy-2-methyl-2-butenyl 4-diphosphate + H2O + 2 Oxidized ferredoxin (R08689, EC 1.17.7.1). Catalysed by (E)-4-hydroxy-3-methylbut-2-enyl-diphosphate synthase: ispG (AABB29_12240). Alternatively: 1-Hydroxy-2-methyl-2-butenyl 4-diphosphate + H2O + Oxidized flavodoxin <=> 2-C-Methyl-D-erythritol 2,4-cyclodiphosphate + Reduced flavodoxin (R10859, EC 1.17.7.3). Catalysed by (E)-4-hydroxy-3-methylbut-2-enyl-diphosphate synthase: ispG.
(7) 1-Hydroxy-2-methyl-2-butenyl 4-diphosphate <=> Isopentenyl diphosphate. 1-Hydroxy-2-methyl-2-butenyl 4-diphosphate + 2 Reduced ferredoxin + 2 H+ <=> Isopentenyl diphosphate + 2 Oxidized ferredoxin + H2O (R05884, EC 1.17.7.4). Catalysed by 4-hydroxy-3-methylbut-2-en-1-yl diphosphate reductase: ispH (AABB29_05970).
(8) Isopentenyl diphosphate <=> Dimethylallyl diphosphate (R01123, EC 5.3.3.2). Catalysed by isopentenyl-diphosphate Delta-isomerase: idi (AABB29_04290).

[Gluconeogenesis, oxaloacetate => fructose-6P (module M00003, complete in this genome)]
(1) Oxaloacetate <=> Phosphoenolpyruvate. ATP + Oxaloacetate <=> ADP + Phosphoenolpyruvate + CO2 (R00341, EC 4.1.1.49). Catalysed by phosphoenolpyruvate carboxykinase (ATP): AABB29_05875.
(2) Phosphoenolpyruvate <=> 2-Phospho-D-glycerate. 2-Phospho-D-glycerate <=> Phosphoenolpyruvate + H2O (R00658, EC 4.2.1.11). Catalysed by enolase 1/2/3: eno (AABB29_11330).
(3) 2-Phospho-D-glycerate <=> 3-Phospho-D-glycerate (R01518, EC 5.4.2.12). Catalysed by 2,3-bisphosphoglycerate-independent phosphoglycerate mutase: gpmI (AABB29_05655).
(4) 3-Phospho-D-glycerate <=> 3-Phospho-D-glyceroyl phosphate. ATP + 3-Phospho-D-glycerate <=> ADP + 3-Phospho-D-glyceroyl phosphate (R01512, EC 2.7.2.3). Catalysed by phosphoglycerate kinase: pgk (AABB29_15265).
(5) 3-Phospho-D-glyceroyl phosphate <=> D-Glyceraldehyde 3-phosphate. D-Glyceraldehyde 3-phosphate + Orthophosphate + NAD+ <=> 3-Phospho-D-glyceroyl phosphate + NADH + H+ (R01061, EC 1.2.1.12). Catalysed by glyceraldehyde 3-phosphate dehydrogenase (phosphorylating): gap (AABB29_12420), AABB29_19655.
(6) D-Glyceraldehyde 3-phosphate <=> Glycerone phosphate (R01015, EC 5.3.1.1). Catalysed by triosephosphate isomerase (TIM): tpiA (AABB29_12120).
(7) Glycerone phosphate + D-Glyceraldehyde 3-phosphate <=> D-Fructose 1,6-bisphosphate. D-Fructose 1,6-bisphosphate <=> Glycerone phosphate + D-Glyceraldehyde 3-phosphate (R01068, EC 4.1.2.13). Catalysed by fructose-bisphosphate aldolase, class II: AABB29_08580; fructose-bisphosphate aldolase, class I: AABB29_15270.
(8) D-Fructose 1,6-bisphosphate <=> D-Fructose 6-phosphate. D-Fructose 1,6-bisphosphate + H2O <=> D-Fructose 6-phosphate + Orthophosphate (R00762, EC 3.1.3.11). Catalysed by fructose-1,6-bisphosphatase II / sedoheptulose-1,7-bisphosphatase: glpX (AABB29_09170).

[Shikimate pathway, phosphoenolpyruvate + erythrose-4P => chorismate (module M00022, complete in this genome)]
(1) Phosphoenolpyruvate + D-Erythrose 4-phosphate <=> 2-Dehydro-3-deoxy-D-arabino-heptonate 7-phosphate. Phosphoenolpyruvate + D-Erythrose 4-phosphate + H2O <=> 2-Dehydro-3-deoxy-D-arabino-heptonate 7-phosphate + Orthophosphate (R01826, EC 2.5.1.54). Catalysed by 3-deoxy-7-phosphoheptulonate synthase: AABB29_13825.
(2) 2-Dehydro-3-deoxy-D-arabino-heptonate 7-phosphate <=> 3-Dehydroquinate. 2-Dehydro-3-deoxy-D-arabino-heptonate 7-phosphate <=> 3-Dehydroquinate + Orthophosphate (R03083, EC 4.2.3.4). Catalysed by 3-dehydroquinate synthase: aroB (AABB29_11785).
(3) 3-Dehydroquinate <=> 3-Dehydroshikimate. 3-Dehydroquinate <=> 3-Dehydroshikimate + H2O (R03084, EC 4.2.1.10). Catalysed by 3-dehydroquinate dehydratase II: aroQ (AABB29_12750).
(4) 3-Dehydroshikimate <=> Shikimate. Shikimate + NADP+ <=> 3-Dehydroshikimate + NADPH + H+ (R02413, EC 1.1.1.25). Catalysed by shikimate dehydrogenase: AABB29_03035.
(5) Shikimate <=> Shikimate 3-phosphate. ATP + Shikimate <=> ADP + Shikimate 3-phosphate (R02412, EC 2.7.1.71). Catalysed by shikimate kinase: AABB29_11780.
(6) Shikimate 3-phosphate <=> 5-O-(1-Carboxyvinyl)-3-phosphoshikimate. Phosphoenolpyruvate + Shikimate 3-phosphate <=> Orthophosphate + 5-O-(1-Carboxyvinyl)-3-phosphoshikimate (R03460, EC 2.5.1.19). Catalysed by 3-phosphoshikimate 1-carboxyvinyltransferase: aroA (AABB29_17905).
(7) 5-O-(1-Carboxyvinyl)-3-phosphoshikimate <=> Chorismate. 5-O-(1-Carboxyvinyl)-3-phosphoshikimate <=> Chorismate + Orthophosphate (R01714, EC 4.2.3.5). Catalysed by chorismate synthase: aroC (AABB29_19790).

[Glyoxylate cycle (module M00012, complete in this genome)]
(1) Acetyl-CoA + Oxaloacetate <=> Citrate. Reaction R00351 (AABB29_12565), as in step 1 of module M00009.
(2) Citrate <=> cis-Aconitate. Reaction R01325 (AABB29_00400, acnA), as in step 2 of module M00009.
(3) cis-Aconitate <=> Isocitrate. Reaction R01900 (AABB29_00400, acnA), as in step 2 of module M00009.
(4) Isocitrate <=> Glyoxylate. Isocitrate <=> Succinate + Glyoxylate (R00479, EC 4.1.3.1). Catalysed by isocitrate/methylisocitrate lyase: AABB29_06950.
(5) Acetyl-CoA + Glyoxylate <=> (S)-Malate. (S)-Malate + CoA <=> Acetyl-CoA + H2O + Glyoxylate (R00472, EC 2.3.3.9). Catalysed by malate synthase: aceB (AABB29_06945), AABB29_11095. Alternatively: L-Malyl-CoA <=> Acetyl-CoA + Glyoxylate (R00473). No gene is listed for this reaction. Then: L-Malyl-CoA + H2O <=> (S)-Malate + CoA (R10612, EC 3.1.2.30). Catalysed by (3S)-malyl-CoA thioesterase: AABB29_19000.
(6) (S)-Malate <=> Oxaloacetate. Reaction R00342 (mdh), as in step 10 of module M00009.

[Tryptophan biosynthesis, chorismate => tryptophan (module M00023, complete in this genome)]
(1) Chorismate <=> Anthranilate. Chorismate + Ammonia <=> Anthranilate + Pyruvate + H2O (R00985, EC 4.1.3.27). Catalysed by anthranilate synthase component I: trpE (AABB29_14490); anthranilate synthase component II: AABB29_12610. Alternatively: Chorismate + L-Glutamine <=> Anthranilate + Pyruvate + L-Glutamate (R00986, EC 4.1.3.27). Catalysed by anthranilate synthase component I: trpE; anthranilate synthase component II: AABB29_12610.
